Metabolic pathways - Prionailurus viverrinus (fishing cat) (part 12 of 15)
KEGG pathway pviv01100
Organism: Prionailurus viverrinus (fishing cat) (Eukaryotes > Animals > Mammals > Carnivora)
The steps and any description are KEGG's general ones. This genome's genes are matched to them by orthology.

[Further reactions]
  L-Metanephrine <=> 3-Methoxy-4-hydroxyphenylglycolaldehyde. L-Metanephrine + H2O + Oxygen <=> 3-Methoxy-4-hydroxyphenylglycolaldehyde + Hydrogen peroxide + Methylamine (R04894, EC 1.4.3.4). Catalysed by monoamine oxidase: 125157308, MAOB.
  3-Methoxy-4-hydroxyphenylglycolaldehyde <=> 3-Methoxy-4-hydroxymandelate. 3-Methoxy-4-hydroxyphenylglycolaldehyde + NAD+ + H2O <=> 3-Methoxy-4-hydroxymandelate + NADH + H+ (R04891, EC 1.2.1.5). Catalysed by aldehyde dehydrogenase (NAD(P)+): ALDH3A1, ALDH3B1, ALDH3B2.
  3-Methoxy-4-hydroxyphenylglycolaldehyde <=> 3-Methoxy-4-hydroxymandelate. 3-Methoxy-4-hydroxyphenylglycolaldehyde + NADP+ + H2O <=> 3-Methoxy-4-hydroxymandelate + NADPH + H+ (R04892, EC 1.2.1.5). Catalysed by aldehyde dehydrogenase (NAD(P)+): ALDH3A1, ALDH3B1, ALDH3B2.
  3,4-Dihydroxymandelaldehyde <=> 3,4-Dihydroxyphenylethyleneglycol. 3,4-Dihydroxyphenylethyleneglycol + NAD+ <=> 3,4-Dihydroxymandelaldehyde + NADH + H+ (R04880, EC 1.1.1.1). Catalysed by S-(hydroxymethyl)glutathione dehydrogenase / alcohol dehydrogenase: ADH5; alcohol dehydrogenase 1/7: 125163675; alcohol dehydrogenase 4: 125163679.
  3,4-Dihydroxyphenylethyleneglycol <=> 3-Methoxy-4-hydroxyphenylethyleneglycol. S-Adenosyl-L-methionine + 3,4-Dihydroxyphenylethyleneglycol <=> S-Adenosyl-L-homocysteine + 3-Methoxy-4-hydroxyphenylethyleneglycol (R04881, EC 2.1.1.6). Catalysed by catechol O-methyltransferase: COMT, TOMT.
  3,4-Dihydroxymandelaldehyde <=> 3,4-Dihydroxymandelate. 3,4-Dihydroxymandelaldehyde + NAD+ + H2O <=> 3,4-Dihydroxymandelate + NADH + H+ (R04882, EC 1.2.1.5). Catalysed by aldehyde dehydrogenase (NAD(P)+): ALDH3A1, ALDH3B1, ALDH3B2.
  3,4-Dihydroxymandelate <=> 3-Methoxy-4-hydroxymandelate. S-Adenosyl-L-methionine + 3,4-Dihydroxymandelate <=> S-Adenosyl-L-homocysteine + 3-Methoxy-4-hydroxymandelate (R04887, EC 2.1.1.6). Catalysed by catechol O-methyltransferase: COMT, TOMT.
  3,4-Dihydroxymandelaldehyde <=> 3,4-Dihydroxymandelate. 3,4-Dihydroxymandelaldehyde + NADP+ + H2O <=> 3,4-Dihydroxymandelate + NADPH + H+ (R04883, EC 1.2.1.5). Catalysed by aldehyde dehydrogenase (NAD(P)+): ALDH3A1, ALDH3B1, ALDH3B2.
  L-Noradrenaline <=> L-Normetanephrine. S-Adenosyl-L-methionine + L-Noradrenaline <=> S-Adenosyl-L-homocysteine + L-Normetanephrine (R02534, EC 2.1.1.6). Catalysed by catechol O-methyltransferase: COMT, TOMT.
  L-Normetanephrine <=> 3-Methoxy-4-hydroxyphenylglycolaldehyde. L-Normetanephrine + H2O + Oxygen <=> 3-Methoxy-4-hydroxyphenylglycolaldehyde + Ammonia + Hydrogen peroxide (R04893, EC 1.4.3.4). Catalysed by monoamine oxidase: 125157308, MAOB.
  L-Glutamate 5-semialdehyde <=> L-Glutamate. L-Glutamate 5-semialdehyde + NAD+ + H2O <=> L-Glutamate + NADH + H+ (R00245, EC 1.2.1.88). Catalysed by 1-pyrroline-5-carboxylate dehydrogenase: ALDH4A1.
  3'-Phosphoadenylyl sulfate <=> Adenylyl sulfate. 3'-Phosphoadenylyl sulfate + H2O <=> Adenylyl sulfate + Orthophosphate (R00508, EC 3.1.3.7). Catalysed by 3'(2'), 5'-bisphosphate nucleotidase: BPNT1 (125155591); Golgi-resident PAP phosphatase: BPNT2 (125156233).
  D-Galactose <=> Galactitol. D-Galactose + NADH + H+ <=> Galactitol + NAD+ (R01093, EC 1.1.1.21). Catalysed by aldehyde reductase: AKR1B1.
  D-Galactose <=> Galactitol. D-Galactose + NADPH + H+ <=> Galactitol + NADP+ (R01095, EC 1.1.1.21). Catalysed by aldehyde reductase: AKR1B1.
  UDP-alpha-D-galactose <=> Lactose. UDP-alpha-D-galactose + D-Glucose <=> UDP + Lactose (R00503, EC 2.4.1.22). Catalysed by alpha-lactalbumin: LALBA (125169479); beta-1,4-galactosyltransferase 1: B4GALT1; beta-1,4-galactosyltransferase 2: B4GALT2.
  Lactose <=> alpha-D-Glucose + D-Galactose. Lactose + H2O <=> alpha-D-Glucose + D-Galactose (R01678, EC 3.2.1.108, 3.2.1.23). Catalysed by lactase-phlorizin hydrolase: LCT (125173776); beta-galactosidase: GLB1.
  Raffinose <=> Sucrose. Raffinose + H2O <=> D-Galactose + Sucrose (R01103, EC 3.2.1.22). Catalysed by alpha-galactosidase: GLA (125156917).
  Melibiose <=> D-Glucose. Melibiose + H2O <=> D-Galactose + D-Glucose (R01101, EC 3.2.1.22). Catalysed by alpha-galactosidase: GLA.
  D-Gal alpha 1->6D-Gal alpha 1->6D-Glucose <=> D-Galactose. D-Gal alpha 1->6D-Gal alpha 1->6D-Glucose + H2O <=> D-Galactose + Melibiose (R05549, EC 3.2.1.22). Catalysed by alpha-galactosidase: GLA.
  Raffinose <=> Stachyose. Stachyose + H2O <=> Raffinose + D-Galactose (R03634, EC 3.2.1.22). Catalysed by alpha-galactosidase: GLA.
  1-Alkyl-2-acylglycerol <=> 1-Alkyl-2-acylglycerophosphoethanolamine. CDP-ethanolamine + 1-Alkyl-2-acylglycerol <=> CMP + 1-Alkyl-2-acylglycerophosphoethanolamine (R06364, EC 2.7.8.1). Catalysed by ethanolaminephosphotransferase: SELENOI; choline/ethanolamine phosphotransferase: CEPT1.
  sn-Glycerol 3-phosphate <=> Glycerone phosphate. sn-Glycerol 3-phosphate + NAD+ <=> Glycerone phosphate + NADH + H+ (R00842, EC 1.1.1.8). Catalysed by glycerol-3-phosphate dehydrogenase (NAD+): GPD1 (125169949), GPD1L (125174908).
  sn-Glycerol 3-phosphate <=> Glycerol. ATP + Glycerol <=> ADP + sn-Glycerol 3-phosphate (R00847, EC 2.7.1.30). Catalysed by glycerol kinase: GK (125157160), GK2 (125164041), 125165900.
  sn-Glycerol 3-phosphate <=> Glycerone phosphate. sn-Glycerol 3-phosphate + FAD <=> Glycerone phosphate + FADH2 (R00848, EC 1.1.5.3). Catalysed by glycerol-3-phosphate dehydrogenase: GPD2 (125172538).
  Acylglycerone phosphate <=> O-Alkylglycerone phosphate. Acylglycerone phosphate + Long-chain alcohol <=> O-Alkylglycerone phosphate + Long-chain acid anion (R04311, EC 2.5.1.26). Catalysed by alkyldihydroxyacetonephosphate synthase: AGPS (125173764).
  1-Alkyl-2-acetyl-sn-glycerol <=> 2-Acetyl-1-alkyl-sn-glycero-3-phosphocholine. CDP-choline + 1-Alkyl-2-acetyl-sn-glycerol <=> CMP + 2-Acetyl-1-alkyl-sn-glycero-3-phosphocholine (R04321, EC 2.7.8.2). Catalysed by diacylglycerol cholinephosphotransferase: CHPT1; choline/ethanolamine phosphotransferase: CEPT1.
  2-Acetyl-1-alkyl-sn-glycero-3-phosphocholine <=> 1-Organyl-2-lyso-sn-glycero-3-phosphocholine. Acetyl-CoA + 1-Organyl-2-lyso-sn-glycero-3-phosphocholine <=> CoA + 2-Acetyl-1-alkyl-sn-glycero-3-phosphocholine (R03437, EC 2.3.1.67). Catalysed by lysophosphatidylcholine acyltransferase / lyso-PAF acetyltransferase: LPCAT2 (125153279), LPCAT1 (125162205); lysophospholipid acyltransferase: LPCAT4 (125169009).
  1-Organyl-2-lyso-sn-glycero-3-phosphocholine <=> 1-Radyl-2-acyl-sn-glycero-3-phosphocholine. Acyl-CoA + 1-Organyl-2-lyso-sn-glycero-3-phosphocholine <=> CoA + 1-Radyl-2-acyl-sn-glycero-3-phosphocholine (R03438, EC 2.3.1.23). Catalysed by lysophosphatidylcholine acyltransferase / lyso-PAF acetyltransferase: LPCAT2, LPCAT1.
  1-Organyl-2-lyso-sn-glycero-3-phosphocholine <=> 1-Radyl-2-acyl-sn-glycero-3-phosphocholine. 1-Radyl-2-acyl-sn-glycero-3-phosphocholine + H2O <=> 1-Organyl-2-lyso-sn-glycero-3-phosphocholine + Carboxylate (R07387, EC 3.1.1.4). Catalysed by secretory phospholipase A2: PLA2G12B, PLA2G3, PLA2G1B, 125154454, PLA2G12A, PLA2G2C, 125172728, 125172812, 125173197, PLA2G2F; phospholipase B1, membrane-associated: PLB1; cytosolic phospholipase A2: PLA2G4A, PLA2G4E, PLA2G4F, PLA2G4D; calcium-independent phospholipase A2: PLA2G6; HRAS-like suppressor 3: 125176962.
  2-Acetyl-1-alkyl-sn-glycero-3-phosphocholine <=> 1-Organyl-2-lyso-sn-glycero-3-phosphocholine. 2-Acetyl-1-alkyl-sn-glycero-3-phosphocholine + H2O <=> 1-Organyl-2-lyso-sn-glycero-3-phosphocholine + Acetate (R04452, EC 3.1.1.47). Catalysed by platelet-activating factor acetylhydrolase: PLA2G7 (125165919), PAFAH2 (125172344); platelet-activating factor acetylhydrolase IB subunit alpha: PAFAH1B1 (125151177); platelet-activating factor acetylhydrolase IB subunit beta/gamma: PAFAH1B3 (125152774), PAFAH1B2 (125176538).
  1,2-Diacyl-sn-glycerol <=> Phosphatidate. ATP + 1,2-Diacyl-sn-glycerol <=> ADP + Phosphatidate (R02240, EC 2.7.1.107). Catalysed by diacylglycerol kinase (ATP): DGKE (125151436), DGKK (125157283), DGKQ (125159157), DGKB (125160099), DGKI (125160819), DGKH (125166379), DGKA (125170845), DGKD (125172836), DGKG (125175682), DGKZ (125176299).
  N-Acetyl-D-glucosamine 6-phosphate <=> D-Glucosamine 6-phosphate. N-Acetyl-D-glucosamine 6-phosphate + H2O <=> D-Glucosamine 6-phosphate + Acetate (R02059, EC 3.5.1.25). Catalysed by N-acetylglucosamine-6-phosphate deacetylase: AMDHD2 (125154213).
  cis-4-Hydroxy-D-proline <=> 1-Pyrroline-4-hydroxy-2-carboxylate. cis-4-Hydroxy-D-proline + Oxygen <=> 1-Pyrroline-4-hydroxy-2-carboxylate + Hydrogen peroxide (R04221, EC 1.4.3.3). Catalysed by D-amino-acid oxidase: DAO.
  3-(Methylthio)propanoate <=> 1,2-Dihydroxy-5-(methylthio)pent-1-en-3-one. 1,2-Dihydroxy-5-(methylthio)pent-1-en-3-one + Oxygen <=> 3-(Methylthio)propanoate + Formate + CO (R07363, EC 1.13.11.53). Catalysed by 1,2-dihydroxy-3-keto-5-methylthiopentene dioxygenase: ADI1.
  Ethylene oxide <=> Ethylene glycol. Ethylene oxide + H2O <=> Ethylene glycol (R05842, EC 3.3.2.10). Catalysed by soluble epoxide hydrolase / lipid-phosphate phosphatase: EPHX2 (125164153).
  Phytic acid <=> 1-Diphosinositol pentakisphosphate. ATP + Phytic acid <=> ADP + 1-Diphosinositol pentakisphosphate (R05799, EC 2.7.4.24). Catalysed by inositol-hexakisphosphate/diphosphoinositol-pentakisphosphate 1-kinase: PPIP5K2 (125161519), PPIP5K1 (125168366).
  1-Diphosinositol pentakisphosphate <=> 1D-myo-Inositol 1,5-bis(diphosphate) 2,3,4,6-tetrakisphosphate. ATP + 1-Diphosinositol pentakisphosphate <=> ADP + 1D-myo-Inositol 1,5-bis(diphosphate) 2,3,4,6-tetrakisphosphate (R10548, EC 2.7.4.21). Catalysed by inositol-hexakisphosphate 5-kinase: IP6K1 (125160674), IP6K2 (125161193), IP6K3 (125165402).
  Phytic acid <=> 5-PP-InsP5. ATP + Phytic acid <=> ADP + 5-PP-InsP5 (R09087, EC 2.7.4.21). Catalysed by inositol-hexakisphosphate 5-kinase: IP6K1, IP6K2, IP6K3.
  5-PP-InsP5 <=> 1D-myo-Inositol 1,5-bis(diphosphate) 2,3,4,6-tetrakisphosphate. ATP + 5-PP-InsP5 <=> ADP + 1D-myo-Inositol 1,5-bis(diphosphate) 2,3,4,6-tetrakisphosphate (R08964, EC 2.7.4.24). Catalysed by inositol-hexakisphosphate/diphosphoinositol-pentakisphosphate 1-kinase: PPIP5K2, PPIP5K1.
  Calcidiol <=> Secalciferol. Calcidiol + 2 Reduced adrenal ferredoxin + 2 H+ + Oxygen <=> Secalciferol + 2 Oxidized adrenal ferredoxin + H2O (R09516, EC 1.14.15.16). Catalysed by vitamin D3 24-hydroxylase: 125162613.
  Calcitriol <=> Calcitetrol. Calcitriol + 2 Reduced adrenal ferredoxin + 2 H+ + Oxygen <=> Calcitetrol + 2 Oxidized adrenal ferredoxin + H2O (R09515, EC 1.14.15.16). Catalysed by vitamin D3 24-hydroxylase: 125162613.
  1-Acylglycerol <=> 1-Acyl-sn-glycerol 3-phosphate. ATP + 1-Acylglycerol <=> ADP + 1-Acyl-sn-glycerol 3-phosphate (R02757, EC 2.7.1.94). Catalysed by acylglycerol kinase: AGK (125152523).
  1-Acylglycerol <=> 1,2-Diacyl-sn-glycerol. Acyl-CoA + 1-Acylglycerol <=> CoA + 1,2-Diacyl-sn-glycerol (R03755, EC 2.3.1.22). Catalysed by 2-acylglycerol O-acyltransferase 3: MOGAT3; 2-acylglycerol O-acyltransferase 2: MOGAT2 (125177108); 2-acylglycerol O-acyltransferase 1: MOGAT1 (125174096).
  1-Acylglycerol <=> 1,2-Diacyl-sn-glycerol. 2,3-Dehydroacyl-CoA + 1-Acylglycerol <=> CoA + 1,2-Diacyl-sn-glycerol (R03756, EC 2.3.1.22). Catalysed by 2-acylglycerol O-acyltransferase 3: MOGAT3; 2-acylglycerol O-acyltransferase 2: MOGAT2; 2-acylglycerol O-acyltransferase 1: MOGAT1.
  Lactosylceramide <=> Globotriaosylceramide. H2O + Globotriaosylceramide <=> D-Galactose + Lactosylceramide (R05961, EC 3.2.1.22). Catalysed by alpha-galactosidase: GLA.
  Globotriaosylceramide <=> Globoside. H2O + Globoside <=> N-Acetyl-D-galactosamine + Globotriaosylceramide (R05963, EC 3.2.1.52). Catalysed by hexosaminidase: HEXB, HEXA.
  Globoside <=> Galactosylgloboside. UDP-D-galactose + Globoside <=> UDP + Galactosylgloboside (R05964, EC 2.4.1.-). Catalysed by beta-1,3-galactosyltransferase 5: B3GALT5.
  Galactosylgloboside <=> Monosialylgalactosylgloboside. CMP-N-acetylneuraminate + Galactosylgloboside <=> CMP + Monosialylgalactosylgloboside (R05967, EC 2.4.3.2). Catalysed by beta-galactoside alpha-2,3-sialyltransferase (sialyltransferase 4A): ST3GAL1; beta-galactoside alpha-2,3-sialyltransferase (sialyltransferase 4B): ST3GAL2.
  Monosialylgalactosylgloboside <=> V3(NeuAc)2-Gb5Cer. Monosialylgalactosylgloboside + CMP-N-acetylneuraminate <=> V3(NeuAc)2-Gb5Cer + CMP (R13175, EC 2.4.3.8). Catalysed by alpha-N-acetylneuraminate alpha-2,8-sialyltransferase (sialyltransferase 8A): ST8SIA1.
  Globoside <=> IV4-alpha-Gal-Gb4Cer. UDP-D-galactose + Globoside <=> UDP + IV4-alpha-Gal-Gb4Cer (R11376, EC 2.4.1.228). Catalysed by lactosylceramide 4-alpha-galactosyltransferase: A4GALT.
  IV4-alpha-Gal-Gb4Cer <=> NORint. UDP-N-acetyl-D-galactosamine + IV4-alpha-Gal-Gb4Cer <=> UDP + NORint (R11379, EC 2.4.1.79). Catalysed by galactosylgalactosylglucosylceramide beta-D-acetylgalactosaminyltransferase: B3GALNT1.
  NORint <=> NOR2 antigen. UDP-D-galactose + NORint <=> UDP + NOR2 antigen (R11377, EC 2.4.1.228). Catalysed by lactosylceramide 4-alpha-galactosyltransferase: A4GALT.
  Lactosylceramide <=> iGb3-Cer. UDP-D-galactose + Lactosylceramide <=> UDP + iGb3-Cer (R11320, EC 2.4.1.87). Catalysed by alpha-1,3-galactosyltransferase 2: A3GALT2 (125171773).
  GM3 <=> GM2. UDP-N-acetyl-D-galactosamine + GM3 <=> UDP + GM2 (R05939, EC 2.4.1.92). Catalysed by (N-Acetylneuraminyl)-galactosylglucosylceramide N-acetylgalactosaminyltransferase: B4GALNT1 (125170476).
  GM2 <=> GM1. UDP-D-galactose + GM2 <=> UDP + GM1 (R05941, EC 2.4.1.62). Catalysed by ganglioside galactosyltransferase: B3GALT4 (125166056).
  GM1 <=> GD1a. CMP-N-acetylneuraminate + GM1 <=> CMP + GD1a (R05942, EC 2.4.3.2). Catalysed by beta-galactoside alpha-2,3-sialyltransferase (sialyltransferase 4A): ST3GAL1; beta-galactoside alpha-2,3-sialyltransferase (sialyltransferase 4B): ST3GAL2.
  GD1a <=> GT1a. CMP-N-acetylneuraminate + GD1a <=> CMP + GT1a (R05943, EC 2.4.3.-). Catalysed by alpha-N-acetyl-neuraminate alpha-2,8-sialyltransferase (sialyltransferase 8E): ST8SIA5.
  GM2 <=> GM1. GM1 + H2O <=> GM2 + D-Galactose (R06010, EC 3.2.1.23). Catalysed by beta-galactosidase: GLB1.
  GM3 <=> GM2. GM2 + H2O <=> GM3 + N-Acetyl-D-galactosamine (R06004, EC 3.2.1.52). Catalysed by hexosaminidase: HEXB, HEXA.
  GD3 <=> GD2. UDP-N-acetyl-D-galactosamine + GD3 <=> UDP + GD2 (R05946, EC 2.4.1.92). Catalysed by (N-Acetylneuraminyl)-galactosylglucosylceramide N-acetylgalactosaminyltransferase: B4GALNT1.
  GD2 <=> GD1b. UDP-D-galactose + GD2 <=> UDP + GD1b (R05948, EC 2.4.1.62). Catalysed by ganglioside galactosyltransferase: B3GALT4.
  GD1b <=> GT1b. CMP-N-acetylneuraminate + GD1b <=> CMP + GT1b (R05949, EC 2.4.3.2). Catalysed by beta-galactoside alpha-2,3-sialyltransferase (sialyltransferase 4A): ST3GAL1; beta-galactoside alpha-2,3-sialyltransferase (sialyltransferase 4B): ST3GAL2.
  GT1b <=> GQ1b. CMP-N-acetylneuraminate + GT1b <=> CMP + GQ1b (R05950, EC 2.4.99.-). Catalysed by alpha-N-acetyl-neuraminate alpha-2,8-sialyltransferase (sialyltransferase 8E): ST8SIA5.
  GT3 <=> GT2. UDP-N-acetyl-D-galactosamine + GT3 <=> UDP + GT2 (R05952, EC 2.4.1.92). Catalysed by (N-Acetylneuraminyl)-galactosylglucosylceramide N-acetylgalactosaminyltransferase: B4GALNT1.
  GT2 <=> GT1c. UDP-D-galactose + GT2 <=> UDP + GT1c (R05953, EC 2.4.1.62). Catalysed by ganglioside galactosyltransferase: B3GALT4.
  Choline phosphate <=> Choline. Choline phosphate + H2O <=> Choline + Orthophosphate (R06871, EC 3.1.3.75). Catalysed by phosphoethanolamine/phosphocholine phosphatase: PHOSPHO1 (125158486).
  Phosphatidylethanolamine <=> Phosphatidate. Phosphatidylethanolamine + H2O <=> Ethanolamine + Phosphatidate (R02051, EC 3.1.4.4). Catalysed by phospholipase D1/2: PLD2, PLD1; phospholipase D3/4: PLD3, PLD4.
  Phosphatidylethanolamine <=> Phosphatidylserine. Phosphatidylethanolamine + L-Serine <=> Phosphatidylserine + Ethanolamine (R07376, EC 2.7.8.29). Catalysed by phosphatidylserine synthase 2: PTDSS2 (125146780).
  CDP-diacylglycerol <=> Phosphatidylglycerophosphate. CDP-diacylglycerol + sn-Glycerol 3-phosphate <=> CMP + Phosphatidylglycerophosphate (R01801, EC 2.7.8.5). Catalysed by CDP-diacylglycerol---glycerol-3-phosphate 3-phosphatidyltransferase: PGS1 (125152013).
  CDP-diacylglycerol + Phosphatidylglycerol <=> Cardiolipin. Phosphatidylglycerol + CDP-diacylglycerol <=> Cardiolipin + CMP (R02030, EC 2.7.8.41). Catalysed by cardiolipin synthase (CMP-forming): CRLS1 (125162368).
  D-Glucose 6-phosphate <=> D-Glucose. ATP + D-Glucose <=> ADP + D-Glucose 6-phosphate (R00299, EC 2.7.1.1, 2.7.1.2). Catalysed by hexokinase: HK1, HKDC1, HK3, HK2; glucokinase: GCK.
  D-Glucose 6-phosphate <=> D-Glucose. D-Glucose 6-phosphate + H2O <=> D-Glucose + Orthophosphate (R00303, EC 3.1.3.9). Catalysed by glucose-6-phosphatase: G6PC3, G6PC1, G6PC2.
  D-Glucose 6-phosphate <=> D-Fructose 6-phosphate (R00771, EC 5.3.1.9). Catalysed by glucose-6-phosphate isomerase: GPI.
  D-Glucose 6-phosphate <=> 1D-myo-Inositol 3-phosphate (R07324, EC 5.5.1.4). Catalysed by myo-inositol-1-phosphate synthase: ISYNA1 (125160719).
  D-Ornithine <=> 5-Amino-2-oxopentanoic acid. D-Ornithine + H2O + Oxygen <=> 5-Amino-2-oxopentanoic acid + Ammonia + Hydrogen peroxide (R02457, EC 1.4.3.3). Catalysed by D-amino-acid oxidase: DAO.
  Lactosylceramide <=> Glucosylceramide. Lactosylceramide + H2O <=> Glucosylceramide + D-Galactose (R03355, EC 3.2.1.23). Catalysed by beta-galactosidase: GLB1.
  Lactosylceramide <=> GA2. UDP-N-acetyl-D-galactosamine + Lactosylceramide <=> UDP + GA2 (R05938, EC 2.4.1.92). Catalysed by (N-Acetylneuraminyl)-galactosylglucosylceramide N-acetylgalactosaminyltransferase: B4GALNT1.
  GA2 <=> Asialo-GM1. UDP-D-galactose + GA2 <=> UDP + Asialo-GM1 (R05956, EC 2.4.1.62). Catalysed by ganglioside galactosyltransferase: B3GALT4.
  Asialo-GM1 <=> GM1b. CMP-N-acetylneuraminate + Asialo-GM1 <=> CMP + GM1b (R05957, EC 2.4.3.2). Catalysed by beta-galactoside alpha-2,3-sialyltransferase (sialyltransferase 4A): ST3GAL1; beta-galactoside alpha-2,3-sialyltransferase (sialyltransferase 4B): ST3GAL2.
  GM1b <=> GD1c. CMP-N-acetylneuraminate + GM1b <=> CMP + GD1c (R05958). Catalysed by alpha-N-acetyl-neuraminate alpha-2,8-sialyltransferase (sialyltransferase 8E): ST8SIA5.
  Lactosylceramide <=> Lactosylceramide sulfate. 3'-Phosphoadenylyl sulfate + Lactosylceramide <=> Adenosine 3',5'-bisphosphate + Lactosylceramide sulfate (R12960, EC 2.8.2.11). Catalysed by galactosylceramide sulfotransferase: GAL3ST1.
  Lactosylceramide sulfate <=> Gangliotriaosylceramide-II3 sulfate. UDP-N-acetyl-D-galactosamine + Lactosylceramide sulfate <=> UDP + Gangliotriaosylceramide-II3 sulfate (R12962, EC 2.4.1.92). Catalysed by (N-Acetylneuraminyl)-galactosylglucosylceramide N-acetylgalactosaminyltransferase: B4GALNT1.
  Lactosylceramide sulfate <=> Gangliotriaosylceramide-II3 sulfate. Gangliotriaosylceramide-II3 sulfate + H2O <=> Lactosylceramide sulfate + N-Acetyl-D-galactosamine (R12963, EC 3.2.1.52). Catalysed by hexosaminidase: HEXB, HEXA.
  Lactosylceramide <=> Lactosylceramide sulfate. Lactosylceramide sulfate + H2O <=> Lactosylceramide + Sulfate (R12961, EC 3.1.6.8). Catalysed by arylsulfatase A: ARSA.
  Glutathione <=> Cys-Gly. Glutathione + H2O <=> Cys-Gly + L-Glutamate (R00494, EC 3.4.19.13). Catalysed by gamma-glutamyltranspeptidase / glutathione hydrolase: GGT6 (125151146), GGT7 (125162589); gamma-glutamyltranspeptidase / glutathione hydrolase / leukotriene-C4 hydrolase: GGT5 (125149358), GGT1 (125149630).
  Cys-Gly <=> Glycine + L-Cysteine. Cys-Gly + H2O <=> L-Cysteine + Glycine (R00899, EC 3.4.11.1, 3.4.11.2). Catalysed by aminopeptidase N: ANPEP (125167931); cytosol aminopeptidase: LAP3 (125163648).
  Glutathione <=> (5-L-Glutamyl)-L-amino acid. Glutathione + L-Amino acid <=> Cys-Gly + (5-L-Glutamyl)-L-amino acid (R01262, EC 2.3.2.2). Catalysed by gamma-glutamyltranspeptidase / glutathione hydrolase: GGT6, GGT7; gamma-glutamyltranspeptidase / glutathione hydrolase / leukotriene-C4 hydrolase: GGT5, GGT1.
  (5-L-Glutamyl)-L-amino acid <=> 5-Oxoproline. (5-L-Glutamyl)-L-amino acid <=> 5-Oxoproline + L-Amino acid (R03749, EC 4.3.2.9). Catalysed by gamma-glutamylcyclotransferase: GGCT.
  Glutathione <=> R-S-Glutathione. RX + Glutathione <=> Halide + R-S-Glutathione (R03522, EC 2.5.1.18). Catalysed by glutathione S-transferase: 125147949, GSTO1 (125147951), 125149355, 125149458, 125149459, 125149489, 125149490, MGST3 (125155858), MGST2 (125164955), 125165186, 125165188, GSTA4 (125165189), 125165190, MGST1 (125170337), 125171529, 125172995; prostaglandin-H2 D-isomerase / glutathione transferase: HPGDS (125163637); glutathione S-transferase kappa 1: GSTK1 (125154578); glutathione S-transferase P: GSTP1 (125147216); glutathione transferase: LANCL1 (125172287).
  R-S-Glutathione <=> R-S-Cysteinylglycine. R-S-Glutathione + H2O <=> R-S-Cysteinylglycine + L-Glutamate (R03916, EC 2.3.2.2). Catalysed by gamma-glutamyltranspeptidase / glutathione hydrolase: GGT6, GGT7; gamma-glutamyltranspeptidase / glutathione hydrolase / leukotriene-C4 hydrolase: GGT5, GGT1.
  R-S-Cysteinylglycine <=> S-Substituted L-cysteine. R-S-Cysteinylglycine + H2O <=> S-Substituted L-cysteine + Glycine (R04951, EC 3.4.11.1, 3.4.11.2). Catalysed by aminopeptidase N: ANPEP; cytosol aminopeptidase: LAP3.
  S-Substituted L-cysteine <=> S-Substituted N-acetyl-L-cysteine. Acetyl-CoA + S-Substituted L-cysteine <=> CoA + S-Substituted N-acetyl-L-cysteine (R04950, EC 2.3.1.80). Catalysed by N-acetyltransferase 8: NAT8 (125163015).
  Glutathione disulfide <=> Glutathione. 2 Glutathione + NADP+ <=> Glutathione disulfide + NADPH + H+ (R00115, EC 1.8.1.7). Catalysed by glutathione reductase (NADPH): GSR (125163581).
  Glutathione <=> 5-Oxoproline + Cys-Gly. Glutathione <=> Cys-Gly + 5-Oxoproline (R11861, EC 4.3.2.7). Catalysed by glutathione-specific gamma-glutamylcyclotransferase: CHAC2 (125161651), CHAC1 (125168272).
  Glutathione disulfide <=> Glutathione. Hydrogen peroxide + 2 Glutathione <=> Glutathione disulfide + 2 H2O (R00274, EC 1.11.1.9). Catalysed by glutathione peroxidase: GPX1 (125154334), GPX5 (125165506), GPX6 (125165507), GPX2 (125167188), GPX7 (125172094), GPX3 (125173605), GPX8 (125174682).
  Glutathione disulfide <=> Glutathione. Insulin + 2 Glutathione <=> Reduced insulin + Glutathione disulfide (R02824, EC 1.8.4.2). Catalysed by protein-disulfide reductase (glutathione): TXNDC12 (125173421).
  Glutathione disulfide <=> Glutathione. Lipid hydroperoxide + 2 Glutathione <=> Lipid + Glutathione disulfide + 2 H2O (R03167, EC 1.11.1.12). Catalysed by phospholipid-hydroperoxide glutathione peroxidase: GPX4 (125159712).
  Glutathione disulfide <=> Glutathione. Protein dithiol + Glutathione disulfide <=> Protein disulfide + 2 Glutathione (R03915, EC 1.8.4.2). Catalysed by protein-disulfide reductase (glutathione): TXNDC12.
  Glutathione disulfide <=> Glutathione. 2 Glutathione + ROOH <=> Glutathione disulfide + H2O + ROH (R12578, EC 1.11.1.27). Catalysed by peroxiredoxin 6: PRDX6.
  Lc4Cer <=> 3'-isoLM1. CMP-N-acetylneuraminate + Lc4Cer <=> CMP + 3'-isoLM1 (R06153, EC 2.4.3.6). Catalysed by N-acetyllactosaminide alpha-2,3-sialyltransferase (sialyltransferase 6): ST3GAL3 (125173181); beta-galactoside alpha-2,3-sialyltransferase (sialyltransferase 4C): ST3GAL4 (125176208).
  Lc4Cer <=> IV2Fuc-Lc4Cer. GDP-L-fucose + Lc4Cer <=> GDP + IV2Fuc-Lc4Cer (R06156, EC 2.4.1.69). Catalysed by galactoside 2-L-fucosyltransferase 1/2: FUT1 (125153069), FUT2 (125153413), 125153414.
  IV2Fuc-Lc4Cer <=> Type IB glycolipid. UDP-D-galactose + IV2Fuc-Lc4Cer <=> UDP + Type IB glycolipid (R06168, EC 2.4.1.37). Catalysed by histo-blood group ABO system transferase: 125150699.
  Lc4Cer <=> (Gal)3 (Glc)1 (GlcNAc)1 (Cer)1. UDP-D-galactose + Lc4Cer <=> UDP + G00038 (R06169, EC 2.4.1.87). Catalysed by N-acetyllactosaminide 3-alpha-galactosyltransferase: GGTA1 (125150313).
  (Gal)3 (Glc)1 (GlcNAc)1 (Cer)1 <=> Type IB glycolipid. GDP-L-fucose + G00038 <=> GDP + Type IB glycolipid (R06170, EC 2.4.1.69). Catalysed by galactoside 2-L-fucosyltransferase 1/2: FUT1, FUT2, 125153414.
  Paragloboside <=> nLc5Cer. UDP-N-acetyl-D-glucosamine + Paragloboside <=> UDP + nLc5Cer (R05975, EC 2.4.1.149). Catalysed by N-acetyllactosaminide beta-1,3-N-acetylglucosaminyltransferase: B3GNT2 (125162026); beta-1,3-N-acetylglucosaminyltransferase 3: B3GNT3 (125161003).
  nLc5Cer <=> nLc6Cer. UDP-D-galactose + nLc5Cer <=> UDP + nLc6Cer (R06033, EC 2.4.1.-). Catalysed by beta-1,4-galactosyltransferase 1: B4GALT1; beta-1,4-galactosyltransferase 3: 125152808, B4GALT3; beta-1,4-galactosyltransferase 4: B4GALT4.
  nLc6Cer <=> (Gal)3 (Glc)1 (GlcNAc)3 (Cer)1. UDP-N-acetyl-D-glucosamine + nLc6Cer <=> UDP + G00077 (R06189, EC 2.4.1.150). Catalysed by N-acetyllactosaminide beta-1,6-N-acetylglucosaminyltransferase: GCNT2 (125165761), 125165762.
  Paragloboside <=> IV3Gala-nLc4-Cer. UDP-D-galactose + Paragloboside <=> UDP + IV3Gala-nLc4-Cer (R05978, EC 2.4.1.87). Catalysed by N-acetyllactosaminide 3-alpha-galactosyltransferase: GGTA1.
  IV3Gala-nLc4-Cer <=> Type II B antigen. GDP-L-fucose + IV3Gala-nLc4-Cer <=> GDP + Type II B antigen (R06027, EC 2.4.1.-). Catalysed by galactoside 2-L-fucosyltransferase 1/2: FUT1, FUT2, 125153414.
  Paragloboside <=> IV2Fuc-nLc4Cer. GDP-L-fucose + Paragloboside <=> GDP + IV2Fuc-nLc4Cer (R06024, EC 2.4.1.69). Catalysed by galactoside 2-L-fucosyltransferase 1/2: FUT1, FUT2, 125153414.
  IV2Fuc-nLc4Cer <=> Type II B antigen. UDP-D-galactose + IV2Fuc-nLc4Cer <=> UDP + Type II B antigen (R06029, EC 2.4.1.37). Catalysed by histo-blood group ABO system transferase: 125150699.
  IV2Fuc-nLc4Cer <=> III3,IV2Fuc-nLc4Cer. GDP-L-fucose + IV2Fuc-nLc4Cer <=> GDP + III3,IV2Fuc-nLc4Cer (R06095, EC 2.4.1.152, 2.4.1.-). Catalysed by 4-galactosyl-N-acetylglucosaminide 3-alpha-L-fucosyltransferase: FUT9 (125166781); galactoside alpha-1,3-fucosyltransferase 4: FUT4 (125146446).
  Paragloboside <=> III3Fuc-nLc4Cer. GDP-L-fucose + Paragloboside <=> GDP + III3Fuc-nLc4Cer (R06025, EC 2.4.1.152, 2.4.1.-). Catalysed by 4-galactosyl-N-acetylglucosaminide 3-alpha-L-fucosyltransferase: FUT9; galactoside alpha-1,3-fucosyltransferase 4: FUT4.
  Paragloboside <=> IV4Gala-nLc4-Cer. UDP-D-galactose + Paragloboside <=> UDP + IV4Gala-nLc4-Cer (R11375, EC 2.4.1.228). Catalysed by lactosylceramide 4-alpha-galactosyltransferase: A4GALT.
  Paragloboside <=> PX2. UDP-N-acetyl-D-galactosamine + Paragloboside <=> UDP + PX2 (R11378, EC 2.4.1.79). Catalysed by galactosylgalactosylglucosylceramide beta-D-acetylgalactosaminyltransferase: B3GALNT1.
  L-Fucose <=> L-Fucono-1,5-lactone. L-Fucose + NAD+ <=> L-Fucono-1,5-lactone + NADH + H+ (R08926, EC 1.1.1.122). Catalysed by D-threo-aldose 1-dehydrogenase: HSD17B14.
  Dolichyl diphosphate <=> Dolichyl phosphate. Dolichyl diphosphate + H2O <=> Dolichyl phosphate + Orthophosphate (R01004, EC 3.6.1.43). Catalysed by dolichyldiphosphatase: DOLPP1 (125149946).
  Peptide <=> L-Proline. Peptide + H2O <=> L-Proline + Peptide (R00135, EC 3.4.11.5). Catalysed by cytosol aminopeptidase: LAP3.
